ethanol degradation II in Pseudomonas putida KT2440
Subsystem of RA7 (SystemsBioinformatics/pub-data), a genome-scale metabolic model of Pseudomonas putida KT2440. It holds 3 reactions and 8 genes.

- ethanol + NAD+ ⇌ acetaldehyde + NADH + H+ in the system. alcohol dehydrogenase;ethanol dehydrogenase;NAD-dependent alcohol dehydrogenase;ethanol:NAD+ oxidoreductase (EC 1.1.1.1), encoded by PP_3839 or PP_4760.
- acetaldehyde + NAD+ + H2O → acetate + NADH + 2 H+ in the system. acetaldehyde dehydrogenase (NAD+) (EC 1.2.1.3), encoded by PP_0545 or PP_2680 or PP_5120.
- acetate + ATP + CoA → acetyl-CoA + AMP + diphosphate in the system. acetyl CoA synthetase;acetate:CoA ligase (AMP-forming);acetyl-CoA synthetase (AMP-forming);acetyl-coA synthetase (EC 6.2.1.1), encoded by PP_2213 or PP_4487 or PP_4702.